One subsystem of Pelethosoma_merdigallinarum_corn_gapFilled_adapted (ParkinsonLab/Chicken_microbiome), a genome-scale metabolic model of an organism or community that the file does not name: 5 reactions and 1 gene.
The model file names no subsystems; reactions are grouped by the subsystem or pathway that their identifiers have in BiGG, VMH, KEGG or MetaCyc, so a group may be only a fragment of its pathway.

- Glucose-1-phosphate <=> D-glucose-6-phosphate in the cytosol. alpha-D-Glucose 1-phosphate 1,6-phosphomutase (EC 5.4.2.2, 2.7.5.1), encoded by k141_358_7366_6029.
- Ribose 1-phosphate <=> ribose-5-phosphate in the cytosol. D-Ribose 1,5-phosphomutase (EC 5.4.2.2, 2.7.5.1), encoded by k141_358_7366_6029.
- alpha-D-Hexose 1-phosphate <=> alpha-D-Hexose 6-phosphate in the cytosol. alpha-D-Hexose 1-phosphate 1,6-phosphomutase (EC 5.4.2.2, 2.7.5.1), encoded by k141_358_7366_6029.
- Glucose-1-phosphate <=> beta-D-Glucose 6-phosphate in the cytosol. alpha-D-glucose 1,6-phosphomutase (EC 5.4.2.2, 2.7.5.1), encoded by k141_358_7366_6029.
- Ribose 1-phosphate <=> alpha-D-Ribose 5-phosphate in the cytosol. D-Ribose 1,5-phosphomutase (EC 5.4.2.2, 2.7.5.1), encoded by k141_358_7366_6029.

Subsystem: glucosylglycerol biosynthesis